Cardiolipin Biosynthesis CL(22:5(4Z,7Z,10Z,13Z,16Z)/18:2(9Z,12Z)/18:2(9Z,12Z)/14:0) (SMP0243298)

Organism: Homo sapiens
Category: Metabolite Pathway / Metabolic

Description
Cardiolipin (CL) is an important component of the inner mitochondrial membrane where it constitutes about 20% of the total lipid composition. It is essential for the optimal function of numerous enzymes that are involved in mitochondrial energy metabolism (Wikipedia). Cardiolipin biosynthesis occurs mainly in the mitochondria, but there also exists an alternative synthesis route for CDP-diacylglycerol that takes place in the endoplasmic reticulum. This second route may supplement this pathway. All membrane-localized enzymes are coloured dark green in the image. First, dihydroxyacetone phosphate (or glycerone phosphate) from glycolysis is used by the cytosolic enzyme glycerol-3-phosphate dehydrogenase [NAD(+)] to synthesize sn-glycerol 3-phosphate. Second, the mitochondrial outer membrane enzyme glycerol-3-phosphate acyltransferase esterifies an acyl-group to the sn-1 position of sn-glycerol 3-phosphate to form 1-acyl-sn-glycerol 3-phosphate (lysophosphatidic acid or LPA). Third, the enzyme 1-acyl-sn-glycerol-3-phosphate acyltransferase converts LPA into phosphatidic acid (PA or 1,2-diacyl-sn-glycerol 3-phosphate) by esterifying an acyl-group to the sn-2 position of the glycerol backbone. PA is then transferred to the inner mitochondrial membrane to continue cardiolipin synthesis. Fourth, magnesium-dependent phosphatidate cytidylyltransferase catalyzes the conversion of PA into CDP-diacylglycerol. Fifth, CDP-diacylglycerol--glycerol-3-phosphate 3-phosphatidyltransferase synthesizes phosphatidylglycerophosphate (PGP). Sixth, phosphatidylglycerophosphatase and protein-tyrosine phosphatase dephosphorylates PGP to form phosphatidylglycerol (PG). Last, cardiolipin synthase catalyzes the synthesis of cardiolipin by transferring a phosphatidyl group from a second CDP-diacylglycerol to PG. It requires a divalent metal cation cofactor.

Reactions among these elements
1. Dihydroxyacetone phosphate + NADH => Glycerol 3-phosphate + NAD; catalyst: Glycerol-3-phosphate dehydrogenase [NAD(+)], cytoplasmic (GPD1)
2. Osbondoyl-CoA + Glycerol 3-phosphate => Coenzyme A + LysoPA(22:5(4Z,7Z,10Z,13Z,16Z)/0:0); catalyst: Glycerol-3-phosphate acyltransferase (GPAM)
3. LysoPA(22:5(4Z,7Z,10Z,13Z,16Z)/0:0) + Linoleoyl-CoA => PA(22:5(4Z,7Z,10Z,13Z,16Z)/18:2(9Z,12Z)) + Coenzyme A; catalyst: 1-Acyl-sn-glycerol-3-phosphate acyltransferase epsilon (AGPAT5)
4. Cytidine triphosphate + PA(22:5(4Z,7Z,10Z,13Z,16Z)/18:2(9Z,12Z)) => Pyrophosphate + CDP-DG(22:5(4Z,7Z,10Z,13Z,16Z)/18:2(9Z,12Z)); catalyst: Phosphatidate cytidylyltransferase 2 (CDS2)
5. CDP-DG(22:5(4Z,7Z,10Z,13Z,16Z)/18:2(9Z,12Z)) + Glycerol 3-phosphate => PGP(22:5(4Z,7Z,10Z,13Z,16Z)/18:2(9Z,12Z)) + Cytidine monophosphate; catalyst: CDP-diacylglycerol--glycerol-3-phosphate 3-phosphatidyltransferase, mitochondrial (PGS1)

Proteins
Glycerol-3-phosphate dehydrogenase [NAD(+)], cytoplasmic (GPD1, P21695); 1-Acyl-sn-glycerol-3-phosphate acyltransferase epsilon (AGPAT5, Q9NUQ2); Phosphatidate cytidylyltransferase 2 (CDS2, O95674); CDP-diacylglycerol--glycerol-3-phosphate 3-phosphatidyltransferase, mitochondrial (PGS1, Q32NB8); Phosphatidylglycerophosphatase and protein-tyrosine phosphatase 1 (PTPMT1, Q8WUK0); Cardiolipin synthase (CRLS1, Q9UJA2); Glycerol-3-phosphate acyltransferase

Genes in the diagram
GPAM

Metabolites
CDP-DG(22:5(4Z,7Z,10Z,13Z,16Z)/18:2(9Z,12Z)); Coenzyme A; Cytidine monophosphate; Cytidine triphosphate; Dihydroxyacetone phosphate; Glycerol 3-phosphate; Hydrogen Ion; Linoleoyl-CoA; LysoPA(22:5(4Z,7Z,10Z,13Z,16Z)/0:0); NAD; NADH; Osbondoyl-CoA; PA(22:5(4Z,7Z,10Z,13Z,16Z)/18:2(9Z,12Z)); PG(16:0/16:0); PGP(22:5(4Z,7Z,10Z,13Z,16Z)/18:2(9Z,12Z)); Phosphate; Pyrophosphate; Water

References
PMID 16678169, PMID 21173190, PMID 22409430, PMID 16460752, PMID 24549054, PMID 7772607, PMID 14702039, PMID 17974005